Nucleotide salvage pathway in Escherichia coli ED1a
Subsystem of AGORA2 Escherichia coli ED1a, a genome-scale metabolic model of Escherichia coli ED1a, version 2.01. It holds 4 reactions and 6 genes.

1. Adenine Phosphoribosyltransferase (ADPT), EC 2.4.2.7, 2.4.2.8
   Adenine + 5-Phospho-alpha-D-ribose 1-diphosphate → AMP + Diphosphate  (cytosol)
   Genes: WP_000127356.1 or ECED1_RS02455

2. Guanine Phosphoribosyltransferase (GUAPRT), EC 2.4.2.22, 2.4.2.7, 2.4.2.8
   Guanine + 5-Phospho-alpha-D-ribose 1-diphosphate → GMP + Diphosphate  (cytosol)
   Genes: ECED1_RS00690 or ECED1_RS01370

3. Hypoxanthine Phosphoribosyltransferase (Hypoxanthine) (HXPRT), EC 2.4.2.8
   Hypoxanthine + 5-Phospho-alpha-D-ribose 1-diphosphate → IMP + Diphosphate  (cytosol)
   Genes: ECED1_RS00690

4. uracil phosphoribosyltransferase (UPPRT), EC 2.4.2.9
   5-Phospho-alpha-D-ribose 1-diphosphate + uracil → Diphosphate + UMP  (cytosol)
   Genes: unknown gene and (ECED1_RS14840 or WP_001295473.1)